One subsystem of Mergem of new_model translated to metanetx (mergem v1.1.0) (natJimenez/eukaryo_methods), a genome-scale metabolic model of an organism or community that the file does not name: 8 reactions and 9 genes.
The model file names no subsystems; reactions are grouped by the subsystem or pathway that their identifiers have in BiGG, VMH, KEGG or MetaCyc, so a group may be only a fragment of its pathway.

1. R07896
   Opc4-Coa + Fad <-> Trans-2-Enoyl-Opc4-Coa + Fadh2  (cytosol)
   Genes: ccx:COCOR_07019 or rhq:IM25_01165 or age:AA314_03010 or mym:A176_000458

2. R07888
   Opc8-Coa + Fad <-> Trans-2-Enoyl-Opc8-Coa + Fadh2  (cytosol)
   Genes: ccx:COCOR_07019 or rhq:IM25_01165 or age:AA314_03010 or mym:A176_000458

3. R07892
   Opc6-Coa + Fad <-> Trans-2-Enoyl-Opc6-Coa + Fadh2  (cytosol)
   Genes: ccx:COCOR_07019 or rhq:IM25_01165 or age:AA314_03010 or mym:A176_000458

4. R07859
   H2O + Lecithin <-> Linolenate + 2-Lysolecithin  (cytosol)
   Genes: dpb:BABL1_gene_172 or bsem:WJ12_16300

5. R07860
   H2O + Lecithin <-> 3-Lysolecithin + Linolenate  (cytosol)
   Genes: bsem:WJ12_16300

6. R07899
   (+)-7-Isojasmonic Acid Coa + Acetyl-Coa <-> 3-Oxo-Opc4-Coa + Coa  (cytosol)
   Genes: req:REQ_42640 or hmo:HM1_0072 or mxa:MXAN_5135

7. R07891
   Opc6-Coa + Acetyl-Coa <-> 3-Oxo-Opc8-Coa + Coa  (cytosol)
   Genes: req:REQ_42640 or hmo:HM1_0072 or mxa:MXAN_5135

8. R07895
   Opc4-Coa + Acetyl-Coa <-> 3-Oxo-Opc6-Coa + Coa  (cytosol)
   Genes: req:REQ_42640 or hmo:HM1_0072 or mxa:MXAN_5135

Genes: ccx:COCOR_07019, rhq:IM25_01165, age:AA314_03010, mym:A176_000458, dpb:BABL1_gene_172, bsem:WJ12_16300, req:REQ_42640, hmo:HM1_0072, mxa:MXAN_5135

Subsystem: alpha-Linolenic acid metabolism